# Polycyclic aromatic hydrocarbon degradation - Halomonas sp. 'Soap Lake #7'
KEGG pathway haso00624
Organism: Halomonas sp. 'Soap Lake #7' (Prokaryotes > Bacteria > other Gammaproteobacteria > Halomonas)
The steps and any description are KEGG's general ones. This genome's genes are matched to them by orthology.
Only part of this genome's gene assignments is listed here.
Class: Metabolism > Xenobiotics biodegradation and metabolism

[Reactions]
* 3,4-Dihydroxybenzoate => 3-Carboxy-cis,cis-muconate. 3,4-Dihydroxybenzoate + Oxygen <=> 3-Carboxy-cis,cis-muconate (R01631, EC 1.13.11.3). Catalysed by protocatechuate 3,4-dioxygenase, alpha subunit: B2G49_18390; protocatechuate 3,4-dioxygenase, beta subunit: B2G49_18395.
* Salicylate => Catechol. Salicylate + Oxygen + NADH + H+ <=> Catechol + CO2 + NAD+ + H2O (R00818, EC 1.14.13.1). Catalysed by salicylate hydroxylase: B2G49_18175.
* 1-Hydroxy-2-naphthoate <=> Naphthalene-1,2-diol. 1-Hydroxy-2-naphthoate + NADH + H+ + Oxygen <=> Naphthalene-1,2-diol + CO2 + NAD+ + H2O (R05632, EC 1.14.13.1). Catalysed by salicylate hydroxylase: B2G49_18175.
